One subsystem of AGORA2 Salmonella enterica subsp enterica serovar Newport str CVM 35202, a genome-scale metabolic model of Salmonella enterica subsp enterica serovar Newport str CVM 35202, version 2.01: 23 reactions and 18 genes.

- 2-Octaprenyl-3-methyl-6-methoxy-1,4-benzoquinone + NADPH + O2 => H2O + NADP+ + 2-Octaprenyl-3-methyl-5-hydroxy-6-methoxy-1,4-benzoquinone in the cytosol. oxidoreductase (EC 1.14.13.-), encoded by 796734.3.4711_16.peg.
- S-Adenosyl-L-methionine + 2-Octaprenyl-3-methyl-5-hydroxy-6-methoxy-1,4-benzoquinone <=> S-Adenosyl-L-homocysteine + Ubiquinone-8 in the cytosol. 3-demethylubiquinone-9 3-o-methyltransferase (EC 2.1.1.64), encoded by 796734.3.2595_11.peg or 796734.3.2595_11.peg or 796734.3.2924_11.peg or 796734.3.2924_11.peg.
- 2-Demethylmenaquinone 8 + S-Adenosyl-L-methionine <=> S-Adenosyl-L-homocysteine + H+ + Menaquinone 8 in the cytosol. S-adenosylmethione:2-demthylmenaquinone methyltransferase (menaquinone 8), encoded by 796734.3.1075.peg.
- 2-Demethylmenaquinol 8 + S-Adenosyl-L-methionine => S-Adenosyl-L-homocysteine + H+ + Menaquinol 8 in the cytosol. S-adenosylmethione:2-demthylmenaquinole methyltransferase (menaquinone 8) (EC 2.1.1.163), no gene assigned.
- chorismate => 4-hydroxybenzoate + Pyruvate in the cytosol. Chorismate pyruvate lyase (EC 4.1.3.40), encoded by 796734.3.4037_1.peg.
- 4-hydroxybenzoate + all-trans-Octaprenyl diphosphate => 3-Octaprenyl-4-hydroxybenzoate + Diphosphate in the cytosol. Hydroxybenzoate octaprenyltransferase (EC 2.5.1.39), encoded by 796734.3.4036_4.peg.
- 3-Octaprenyl-4-hydroxybenzoate + H+ => 2-Octaprenylphenol + CO2 in the cytosol. Octaprenyl-hydroxybenzoate decarboxylase (EC 4.1.1.-), encoded by 796734.3.1066_6.peg.
- 2-Octaprenylphenol + 2 ATP + 3 H2O + NAD+ => 2-Octaprenyl-6-hydroxyphenol + 2 ADP + 3 H+ + NADH + 2 phosphate in the cytosol. 2-Octaprenylphenol hydroxylase (anaerobic), no gene assigned.
- 2-Octaprenyl-6-hydroxyphenol + S-Adenosyl-L-methionine => 2-Octaprenyl-6-methoxyphenol + S-Adenosyl-L-homocysteine + H+ in the cytosol. 2-octaprenyl-6-hydroxyphenol methylase (EC 2.1.1.222, 2.1.1.64), encoded by 796734.3.2595_11.peg or 796734.3.2595_11.peg or 796734.3.2924_11.peg or 796734.3.2924_11.peg.
- 2-Octaprenyl-6-methoxyphenol + O2 => 2-Octaprenyl-6-methoxy-1,4-benzoquinone + H2O in the cytosol. 2-octaprenyl-6-methoxyphenol hydroxylase (EC 1.14.13.-), encoded by 796734.3.909.peg.
- 2-Octaprenyl-6-methoxyphenol + 2 ATP + 3 H2O + NAD+ => 2-Octaprenyl-6-methoxy-1,4-benzoquinol + 2 ADP + 3 H+ + NADH + 2 phosphate in the cytosol. 2-octaprenyl-6-methoxyphenol hydroxylase (anaerobic) (EC 1.14.13.-), no gene assigned.
- 2-Octaprenyl-6-methoxy-1,4-benzoquinol + S-Adenosyl-L-methionine => 2-Octaprenyl-3-methyl-6-methoxy- 1,4-benzoquinol + S-Adenosyl-L-homocysteine + H+ in the cytosol. 2-Octaprenyl-6-methoxy-benzoquinol methylase (EC 2.1.1.201), no gene assigned.
- 2-Octaprenyl-3-methyl-6-methoxy- 1,4-benzoquinol + 2 ATP + 3 H2O + NAD+ => 2-Octaprenyl-3-methyl-5-hydroxy-6-methoxy-1,4-benzoquinol + 2 ADP + 3 H+ + NADH + 2 phosphate in the cytosol. 2-Octaprenyl-3-methyl-6-methoxy-1,4-benzoquinol hydroxylase (anaerobic) (EC 1.14.13.-), no gene assigned.
- 2-Octaprenyl-3-methyl-5-hydroxy-6-methoxy-1,4-benzoquinol + S-Adenosyl-L-methionine => S-Adenosyl-L-homocysteine + H+ + Ubiquinol-8 in the cytosol. 3-Dimethylubiquinonol 3-methyltransferase (EC 2.1.1.64), no gene assigned.
- chorismate <=> Isochorismate in the cytosol. isochorismate synthase (EC 5.4.99.6), encoded by 796734.3.2890.peg.
- 2-Oxoglutarate + H+ + Isochorismate => 2-Succinyl-5-enolpyruvyl-6-hydroxy-3-cyclohexene-1-carboxylate + CO2 in the cytosol. 2-succinyl-5-enolpyruvyl-6-hydroxy-3-cyclohexene-1-carboxylic-acid synthase (EC 2.2.1.9), encoded by 796734.3.2891.peg.
- 2-Succinyl-5-enolpyruvyl-6-hydroxy-3-cyclohexene-1-carboxylate => 2-Succinyl-6-hydroxy-2,4-cyclohexadiene-1-carboxylate + Pyruvate in the cytosol. 2-succinyl-6-hydroxy-2,4-cyclohexadiene-1-carboxylate synthase (EC 4.2.99.20), encoded by 796734.3.2892.peg.
- 2-Succinyl-6-hydroxy-2,4-cyclohexadiene-1-carboxylate => H2O + o-Succinylbenzoate in the cytosol. O-succinylbenzoate-CoA synthase (EC 4.2.1.-), encoded by 796734.3.2894.peg.
- ATP + CoA + o-Succinylbenzoate => AMP + Diphosphate + O-Succinylbenzoyl-CoA in the cytosol. o-succinylbenzoate-CoA ligase (EC 6.2.1.26), encoded by 796734.3.2895.peg.
- H+ + O-Succinylbenzoyl-CoA => 1,4-Dihydroxy-2-naphthoyl-CoA + H2O in the cytosol. 1,4-dihydroxy-2-naphthoyl-CoA synthase, encoded by SEEN202_RS39220 or SEEN202_RS30190.
- 1,4-Dihydroxy-2-naphthoyl-CoA + H2O => CoA + 1,4-Dihydroxy-2-naphthoate + H+ in the cytosol. 1,4-dihydroxy-2-naphthoyl-CoA hydrolase, encoded by 796734.3.1970.peg.
- 1,4-Dihydroxy-2-naphthoate + all-trans-Octaprenyl diphosphate => 2-Demethylmenaquinone 8 + CO2 + H+ + Diphosphate in the cytosol. 1,4-dihydroxy-2-naphthoate octaprenyltransferase, encoded by 796734.3.107.peg.
- O-Succinylbenzoyl-CoA => CoA + 1,4-Dihydroxy-2-naphthoate in the cytosol. naphthoate synthase (EC 4.1.3.36), encoded by 796734.3.2893.peg.

Subsystem: Ubiquinone and other terpenoid-quinone biosynthesis